Pathway: Thiamine metabolism - Sulfitobacter sp. PM12
KEGG pathway sulp00730
Organism: Sulfitobacter sp. PM12 (Prokaryotes > Bacteria > Alphaproteobacteria > Sulfitobacter)
Projected from a reference pathway through KEGG orthologs, so not all of it need apply to this organism.
Only part of this genome's gene assignments is listed here.
Class: Metabolism > Metabolism of cofactors and vitamins

Reactions
  4-Amino-2-methyl-5-(phosphooxymethyl)pyrimidine => 4-Amino-5-hydroxymethyl-2-methylpyrimidine diphosphate. ATP + 4-Amino-2-methyl-5-(phosphooxymethyl)pyrimidine <=> ADP + 4-Amino-5-hydroxymethyl-2-methylpyrimidine diphosphate (R04509, EC 2.7.4.7). Catalysed by hydroxymethylpyrimidine/phosphomethylpyrimidine kinase: thiD (AADW22_08305).
  4-Amino-5-hydroxymethyl-2-methylpyrimidine => 4-Amino-2-methyl-5-(phosphooxymethyl)pyrimidine. ATP + 4-Amino-5-hydroxymethyl-2-methylpyrimidine <=> ADP + 4-Amino-2-methyl-5-(phosphooxymethyl)pyrimidine (R03471, EC 2.7.1.49). Catalysed by hydroxymethylpyrimidine/phosphomethylpyrimidine kinase: thiD.
  D-Glyceraldehyde 3-phosphate + Pyruvate => 1-Deoxy-D-xylulose 5-phosphate. Pyruvate + D-Glyceraldehyde 3-phosphate <=> 1-Deoxy-D-xylulose 5-phosphate + CO2 (R05636, EC 2.2.1.7). Catalysed by 1-deoxy-D-xylulose-5-phosphate synthase: dxs (AADW22_02510).
